Fatty acid biosynthesis in Streptococcus agalactiae
Subsystem of 1311.625 (emmamglass/ProbioticsAndWomensHealth), a genome-scale metabolic model of Streptococcus agalactiae. It holds 37 reactions and 19 genes.
The model file names no subsystems; reactions are grouped by the subsystem or pathway that their identifiers have in BiGG, VMH, KEGG or MetaCyc, so a group may be only a fragment of its pathway.
Gene identifiers with a prefix, such as sag:SAG0350, appear to be sequence matches in KEGG and can belong to other species.

1. ACCOACr, EC 6.4.1.2
   ATP + Acetyl-CoA + H2CO3 → ADP + Phosphate + H+ + Malonyl-CoA  (cytosol)
   Genes: sag:SAG0350 or sagt:GBSCOH1_0333 or sagr:SAIL_4330 or sagl:GBS222_0108

2. FabD, EC 2.3.1.39, 2.3.1.85, 2.3.1.86
   Malonyl-CoA + ACP + H+ ⇌ Malonyl-acyl-carrierprotein- + CoA  (cytosol)
   Genes: fno:Fnod_0611 or sagt:GBSCOH1_0327

3. 3-oxo-hexanoyl-[acyl-carrier protein] synthase, EC 2.3.1.179, 2.3.1.180, 2.3.1.41
   Butyryl-ACP + Malonyl-acyl-carrierprotein- ⇌ CO2 + 3-Oxohexanoyl-[acp] + ACP  (cytosol)
   Genes: sagi:MSA_4210 or bmq:BMQ_pBM50048 or aok:A3BBH6_12050

4. 3-Hydroxyhexanoyl-[Acyl-Carrier Protein] Reductase, EC 1.1.1.100, 2.3.1.85, 2.3.1.86
   D-3-Hydroxyhexanoyl-[acp] + NADP ⇌ 3-Oxohexanoyl-[acp] + NADPH  (cytosol)
   Genes: sag:SAG1544 or sag:SAG0348 or tte:TTE1472

5. 3-oxoacyl-[acyl-carrier-protein] synthase, EC 2.3.1.179, 2.3.1.180, 2.3.1.41
   Myristoyl-ACP + Malonyl-acyl-carrierprotein- ⇌ CO2 + 3-oxohexadecanoyl-acp + ACP  (cytosol)
   Genes: sagi:MSA_4210 or bmq:BMQ_pBM50048 or aok:A3BBH6_12050

6. (3R)-3-Hydroxypalmitoyl-[acyl-carrier-protein]:NADP+ oxidoreductase, EC 1.1.1.100, 2.3.1.85, 2.3.1.86
   R-3-hydroxypalmitoyl-acyl-carrierprotein- + NADP + 2 H+ ⇌ 3-oxohexadecanoyl-acp + NADPH  (cytosol)
   Genes: sag:SAG1544 or sag:SAG0348 or tte:TTE1472

7. 3-oxo-decanoyl-[acyl-carrier protein] synthase, EC 2.3.1.179, 2.3.1.180, 2.3.1.41
   Octanoyl-ACP + Malonyl-acyl-carrierprotein- ⇌ CO2 + 3-oxodecanoyl-acp + ACP  (cytosol)
   Genes: sagi:MSA_4210 or bmq:BMQ_pBM50048 or aok:A3BBH6_12050

8. (3R)-3-Hydroxydecanoyl-[acyl-carrier-protein]:NADP+ oxidoreductase, EC 1.1.1.100, 2.3.1.85, 2.3.1.86
   (R)-3-Hydroxydecanoyl-[acyl-carrier protein] + NADP ⇌ 3-oxodecanoyl-acp + NADPH + H+  (cytosol)
   Genes: sag:SAG1544 or sag:SAG0348 or tte:TTE1472

9. Beta-Ketoacyl-Acp Synthetase, EC 2.3.1.179, 2.3.1.180, 2.3.1.41
   Dodecanoyl-ACP + Malonyl-acyl-carrierprotein- ⇌ CO2 + 3-oxotetradecanoyl-acp + ACP  (cytosol)
   Genes: sagi:MSA_4210 or bmq:BMQ_pBM50048 or aok:A3BBH6_12050

10. 3-Oxo-Meristoyl-[Acyl-Carrier Protein] Reductase, EC 1.1.1.100, 2.3.1.85, 2.3.1.86
   HMA + NADP ⇌ 3-oxotetradecanoyl-acp + NADPH  (cytosol)
   Genes: sag:SAG1544 or sag:SAG0348 or tte:TTE1472

11. 3-oxo-octanoyl-[acyl-carrier protein] synthase, EC 2.3.1.179, 2.3.1.180, 2.3.1.41
   Hexanoyl-ACP + H+ + Malonyl-acyl-carrierprotein- ⇌ CO2 + 3-oxooctanoyl-acp + ACP  (cytosol)
   Genes: sagi:MSA_4210 or bmq:BMQ_pBM50048 or aok:A3BBH6_12050

12. (3R)-3-Hydroxyoctanoyl-[acyl-carrier-protein]:NADP+ oxidoreductase, EC 1.1.1.100, 2.3.1.85, 2.3.1.86
   (R)-3-Hydroxyoctanoyl-[acyl-carrier protein] + NADP ⇌ 3-oxooctanoyl-acp + NADPH + H+  (cytosol)
   Genes: sag:SAG1544 or sag:SAG0348 or tte:TTE1472

13. Acetoacetyl-[Acyl-Carrier Protein] Synthase, EC 2.3.1.179, 2.3.1.180, 2.3.1.41
   Acetyl-ACP + Malonyl-acyl-carrierprotein- ⇌ CO2 + Acetoacetyl-ACP + ACP  (cytosol)
   Genes: sagi:MSA_4210 or bmq:BMQ_pBM50048 or aok:A3BBH6_12050

14. (3R)-3-Hydroxybutanoyl-[acyl-carrier protein]:NADP+ oxidoreductase, EC 1.1.1.100, 2.3.1.85, 2.3.1.86
   (R)-3-Hydroxybutanoyl-[acyl-carrier protein] + NADP ⇌ Acetoacetyl-ACP + NADPH  (cytosol)
   Genes: sag:SAG1544 or sag:SAG0348 or tte:TTE1472

15. 3-oxo-dodecanoyl-[acyl-carrier protein] synthase, EC 2.3.1.179, 2.3.1.180, 2.3.1.41
   Decanoyl-ACP + Malonyl-acyl-carrierprotein- ⇌ CO2 + 3-oxododecanoyl-acp + ACP  (cytosol)
   Genes: sagi:MSA_4210 or bmq:BMQ_pBM50048 or aok:A3BBH6_12050

16. 3-Oxo-Dodecanoyl-[Acyl-Carrier Protein] Reductase, EC 1.1.1.100, 2.3.1.85, 2.3.1.86
   D-3-Hydroxydodecanoyl-[acp] + NADP ⇌ 3-oxododecanoyl-acp + NADPH  (cytosol)
   Genes: sag:SAG1544 or sag:SAG0348 or tte:TTE1472

17. 3-Oxoacyl-[Acyl-Carrier-Protein] Synthase Homolog, EC 2.3.1.-, 2.3.1.179, 2.3.1.41
   hexadecanoyl-acp + H+ + Malonyl-acyl-carrierprotein- ⇌ 3-Oxostearoyl-[acp] + CO2 + ACP  (cytosol)
   Genes: sagi:MSA_4210 or bmq:BMQ_pBM50048 or aok:A3BBH6_12050

18. Fatty-Acyl-Acp Hydrolase (N-C8:0), EC 3.1.2.-, 3.1.2.14
   H2O + Octanoyl-ACP ⇌ octanoate + H+ + ACP  (cytosol)
   Genes: sag:SAG0891

19. Fatty-Acyl-Acp Hydrolase (N-C10:0), EC 3.1.2.-, 3.1.2.14
   H2O + Decanoyl-ACP ⇌ Decanoate + H+ + ACP  (cytosol)
   Genes: sag:SAG0891

20. 3.1.2.21-RXN, EC 3.1.2.14
   H2O + Dodecanoyl-ACP ⇌ ddca + H+ + ACP  (cytosol)
   Genes: sag:SAG0891

21. acetyl-CoA:[acyl-carrier-protein] S-acetyltransferase, EC 2.3.1.179, 2.3.1.180, 2.3.1.38
   Acetyl-CoA + ACP ⇌ CoA + Acetyl-ACP  (cytosol)

22. Acyl-Coenzyme A Ligase, EC 6.2.1.3
   Palmitate + ATP + CoA → Palmitoyl-CoA + PPi + AMP + H+  (cytosol)
   Genes: sagt:GBSCOH1_0451 or hhc:M911_15800

23. Fatty-Acid Synthase, EC 2.3.1.85, 2.3.1.86, 4.2.1.58
   (R)-3-Hydroxyoctanoyl-[acyl-carrier protein] ⇌ (2E)-Octenoyl-[acp] + H2O  (cytosol)
   Genes: sag:SAG0351 or sag:SAG0666

24. Trans Oct-2-Enoyl-[Acp] Reductase, EC 1.3.1.9, 2.3.1.86
   NAD + Octanoyl-ACP ⇌ NADH + H+ + (2E)-Octenoyl-[acp]  (cytosol)
   Genes: sag:SAG0346

25. Fatty-Acid Synthase, EC 2.3.1.85, 2.3.1.86, 4.2.1.58
   D-3-Hydroxyhexanoyl-[acp] ⇌ (2E)-Hexenoyl-[acp] + H2O  (cytosol)
   Genes: sag:SAG0351 or sag:SAG0666

26. Trans Hex-2-Enoyl-[Acp]-Reductase, EC 1.3.1.9, 2.3.1.86
   NAD + Hexanoyl-ACP ⇌ NADH + H+ + (2E)-Hexenoyl-[acp]  (cytosol)
   Genes: sag:SAG0346

27. Fatty-Acid Synthase, EC 2.3.1.85, 2.3.1.86, 4.2.1.58
   (R)-3-Hydroxydecanoyl-[acyl-carrier protein] ⇌ H2O + H+ + (2E)-Decenoyl-[acp]  (cytosol)
   Genes: sag:SAG0351 or sag:SAG0666

28. decenoyl-[acyl-carrier-protein] delta2-trans-delta3-cis-isomerase, EC 5.3.3.14
   (2E)-Decenoyl-[acp] ⇌ cis-3-Decenoyl-[acyl-carrier protein]  (cytosol)
   Genes: sagt:GBSCOH1_0322

29. 2enoyl-acp reductase (c10:0), EC 1.3.1.9, 2.3.1.86
   NAD + Decanoyl-ACP ⇌ NADH + 2 H+ + (2E)-Decenoyl-[acp]  (cytosol)
   Genes: sag:SAG0346

30. Crotonoyl-[Acyl-Carrier-Protein] Hydratase, EC 4.2.1.58
   (R)-3-Hydroxybutanoyl-[acyl-carrier protein] ⇌ But-2-enoyl-[acyl-carrier protein] + H2O  (cytosol)
   Genes: sag:SAG0351 or sag:SAG0666

31. 2enoyl-acp reductase (c4:0), EC 1.3.1.9, 2.3.1.86
   NAD + Butyryl-ACP ⇌ NADH + 2 H+ + But-2-enoyl-[acyl-carrier protein]  (cytosol)
   Genes: sag:SAG0346

32. Fatty-Acid Synthase, EC 2.3.1.85, 2.3.1.86, 4.2.1.58
   D-3-Hydroxydodecanoyl-[acp] ⇌ (2E)-Dodecenoyl-[acp] + H2O  (cytosol)
   Genes: sag:SAG0351 or sag:SAG0666

33. Trans Dodec-2-Enoyl-[Acp] Reductase, EC 1.3.1.9, 2.3.1.86
   NAD + Dodecanoyl-ACP ⇌ NADH + 2 H+ + (2E)-Dodecenoyl-[acp]  (cytosol)
   Genes: sag:SAG0346

34. Fatty-Acid Synthase, EC 2.3.1.85, 2.3.1.86, 4.2.1.59
   HMA ⇌ (2E)-Tetradecenoyl-[acp] + H2O  (cytosol)
   Genes: sag:SAG0351 or sag:SAG0666

35. C-acyltransferase(decarboxylating, oxoacyl- and enoyl-reducing), EC 1.3.1.9, 2.3.1.86
   NAD + Myristoyl-ACP ⇌ NADH + 2 H+ + (2E)-Tetradecenoyl-[acp]  (cytosol)
   Genes: sag:SAG0346

36. Fatty-Acid Synthase, EC 2.3.1.85, 2.3.1.86, 4.2.1.61
   2 H+ + R-3-hydroxypalmitoyl-acyl-carrierprotein- ⇌ (2E)-Hexadecenoyl-[acp] + H2O  (cytosol)
   Genes: sag:SAG0351 or sag:SAG0666

37. 2enoyl-acp reductase (c16:0), EC 1.3.1.9, 2.3.1.86
   NAD + hexadecanoyl-acp ⇌ NADH + H+ + (2E)-Hexadecenoyl-[acp]  (cytosol)
   Genes: sag:SAG0346